One subsystem of 240612_draft_model (AzizBenA/iABA974_SoF1_GEM), a genome-scale metabolic model of an organism or community that the file does not name: 19 reactions and 29 genes.
The model file names no subsystems; reactions are grouped by the subsystem or pathway that their identifiers have in BiGG, VMH, KEGG or MetaCyc, so a group may be only a fragment of its pathway.

reaction | equation | compartment | EC | gene rule | PMID
Alcohol dehydrogenase (ethanol, NADP) | Ethanol + NADP+ <=> Acetaldehyde + H+ + NADPH | cytosol | 1.1.1.1, 1.1.1.184, 1.1.1.2, 1.1.1.21, 1.1.1.71 | AAFOLC_06955 or AAFOLC_09685 or AAFOLC_10100 or AAFOLC_11865 | -
Enolase | D-Glycerate 2-phosphate <=> H2O + Phosphoenolpyruvate | cytosol | 4.2.1.11 | AAFOLC_15565 | -
Pyruvate kinase | ADP + H+ + Phosphoenolpyruvate => ATP + Pyruvate | cytosol | 2.7.1.40 | AAFOLC_04940 or AAFOLC_21820 | -
L-lactate dehydrogenase | L-Lactate + NAD+ <=> H+ + NADH + Pyruvate | cytosol | 1.1.1.27 | AAFOLC_07235 | -
Pyruvate dehydrogenase | CoA + NAD+ + Pyruvate => Acetyl-CoA + CO2 + NADH | cytosol | 1.2.1.51, 1.2.4.1, 1.8.1.4, 2.3.1.12 | AAFOLC_02020 or AAFOLC_17615 or (AAFOLC_02020 and AAFOLC_06730) or (AAFOLC_02010 and AAFOLC_02015 and AAFOLC_02020) | -
Fructose-bisphosphate aldolase | D-Fructose 1,6-bisphosphate <=> Dihydroxyacetone phosphate + Glyceraldehyde 3-phosphate | cytosol | 4.1.2.13 | AAFOLC_04140 or AAFOLC_09475 | -
Triose-phosphate isomerase | Dihydroxyacetone phosphate <=> Glyceraldehyde 3-phosphate | cytosol | 5.3.1.1 | AAFOLC_09470 or AAFOLC_14965 | -
Glyceraldehyde-3-phosphate dehydrogenase | Glyceraldehyde 3-phosphate + NAD+ + Phosphate <=> 3-Phospho-D-glyceroyl phosphate + H+ + NADH | cytosol | 1.2.1.12, 1.2.1.59 | AAFOLC_09465 | -
Phosphoglycerate kinase | 3-Phospho-D-glycerate + ATP <=> 3-Phospho-D-glyceroyl phosphate + ADP | cytosol | 2.7.2.3 | AAFOLC_09470 | -
Fructose-bisphosphatase | D-Fructose 1,6-bisphosphate + H2O => D-Fructose 6-phosphate + Phosphate | cytosol | 3.1.3.11 | AAFOLC_04155 or AAFOLC_14085 or AAFOLC_16540 | -
Glucose 6 phosphate isomerase | Beta D glucose 6 phosphate <=> D-Fructose 6-phosphate | cytosol | 5.3.1.9 | AAFOLC_09170 | -
Glucose-6-phosphate isomerase | D-Glucose 6-phosphate <=> D-Fructose 6-phosphate | cytosol | 5.3.1.9 | AAFOLC_09170 | -
Glucose-6-phosphateisomerase,glycosome | Alpha-D-glucose 6 phosphate <=> D-Fructose 6-phosphate | cytosol | - | AAFOLC_09170 | -
Glycine-cleavage complex | Dihydrolipolprotein H2S2X + NAD+ => H+ + Lipoylprotein S2X + NADH | cytosol | 1.8.1.4 | (AAFOLC_02465 and AAFOLC_02470) or (AAFOLC_02455 and AAFOLC_02465 and AAFOLC_02470) | -
Glucose-1-phosphate adenylyltransferase | ATP + D-Glucose 1-phosphate + H+ => ADPglucose + Diphosphate | cytosol | 2.7.7.27 | AAFOLC_01060 | -
Glucokinase/hexokinase (glc-A) | ATP + Alpha D-glucose => ADP + Alpha-D-glucose 6 phosphate + H+ | cytosol | - | - | -
Hexokinase (D-glucose:ATP) | ATP + D-Glucose => ADP + D-Glucose 6-phosphate + H+ | cytosol | 2.7.1.1, 2.7.1.2 | AAFOLC_04325 | -
Phosphoenolpyruvate carboxykinase (GTP) | GTP + Oxaloacetate => CO2 + GDP + Phosphoenolpyruvate | cytosol | 4.1.1.32 | AAFOLC_22070 | -
Phosphoglycerate mutase | D-Glycerate 2-phosphate <=> 3-Phospho-D-glycerate | cytosol | 5.4.2.1, 5.4.2.11, 5.4.2.12 | AAFOLC_05790 | -

Genes: AAFOLC_06955, AAFOLC_09685, AAFOLC_10100, AAFOLC_11865, AAFOLC_15565, AAFOLC_04140, AAFOLC_09475, AAFOLC_04155, AAFOLC_14085, AAFOLC_16540, AAFOLC_09170, AAFOLC_09465, AAFOLC_02465, AAFOLC_02470, AAFOLC_02455, AAFOLC_01060, AAFOLC_04325, AAFOLC_07235, AAFOLC_02020, AAFOLC_17615, AAFOLC_06730, AAFOLC_02010, AAFOLC_02015, AAFOLC_22070, AAFOLC_09470, AAFOLC_05790, AAFOLC_04940, AAFOLC_21820, AAFOLC_14965

Subsystem: Glycolysis / Gluconeogenesis